Organism: Mus musculus
Category: Metabolic

## Summary
A triglyceride (TG, triacylglycerol, TAG, or triacylglyceride) is an ester derived from glycerol and three fatty acids. Triglycerides are the main constituents of body fat in humans and other animals, as well as vegetable fat. They are also present in the blood to enable the bidirectional transference of adipose fat and blood glucose from the liver, and are a major component of human skin oils (Wikipedia). De novo biosynthesis of triglycerides is also known as the phosphatidic acid pathway, and it is mainly associated with the liver and adipose tissue. All membrane-localized enzymes are coloured dark green in the image. First, dihydroxyacetone phosphate (or glycerone phosphate) from glycolysis is used by the cytosolic enzyme glycerol-3-phosphate dehydrogenase [NAD(+)] to synthesize sn-glycerol 3-phosphate. Second, the mitochondrial outer membrane enzyme glycerol-3-phosphate acyltransferase esterifies an acyl-group to the sn-1 position of sn-glycerol 3-phosphate to form 1-acyl-sn-glycerol 3-phosphate (lysophosphatidic acid or LPA). The next three steps are localized to the endoplasmic reticulum membrane. The enzyme 1-acyl-sn-glycerol-3-phosphate acyltransferase converts LPA into phosphatidic acid (1,2-diacyl-sn-glycerol 3-phosphate) by esterifying an acyl-group to the sn-2 position of the glycerol backbone. Next, magnesium-dependent phosphatidate phosphatase catalyzes the conversion of phosphatidic acid into diacylglycerol. Last, the enzyme diacylglycerol O-acyltransferase synthesizes triacylglycerol from diacylglycerol and a fatty acyl-CoA.

## Steps
1. NADH + Dihydroxyacetone phosphate + Hydrogen Ion => NAD + Glycerol 3-phosphate; enzyme: Glycerol-3-phosphate dehydrogenase [NAD(+)], cytoplasmic (Gpd1)
2. Anteisoheneicosanoyl-CoA + Glycerol 3-phosphate => Coenzyme A + LPA(a-21:0/0:0); enzyme: Glycerol-3-phosphate acyltransferase 1, mitochondrial (Gpam)
3. Transport: LPA(a-21:0/0:0) [Mitochondrial Outer Membrane] => LPA(a-21:0/0:0) [Endoplasmic Reticulum Membrane]
4. Palmityl-CoA + LPA(a-21:0/0:0) => Coenzyme A + PA(a-21:0/16:0); enzyme: 1-acyl-sn-glycerol-3-phosphate acyltransferase beta (Agpat2)
5. Water + PA(a-21:0/16:0) => DG(a-21:0/16:0/0:0) + Phosphate; enzyme: Phosphatidate phosphatase LPIN1 (Lpin1)
6. Anteisopentadecanoyl-CoA + DG(a-21:0/16:0/0:0) => Coenzyme A + TG(a-21:0/16:0/a-15:0); enzyme: Diacylglycerol O-acyltransferase 1 (Dgat1)

## Linked pathways
Glycolysis via Dihydroxyacetone phosphate

## Proteins
Diacylglycerol O-acyltransferase 1 (Dgat1, Q9Z2A7); Glycerol-3-phosphate acyltransferase 1, mitochondrial (Gpam, Q61586); Phosphatidate phosphatase LPIN1 (Lpin1, Q91ZP3); 1-acyl-sn-glycerol-3-phosphate acyltransferase beta (Agpat2, Q8K3K7); Glycerol-3-phosphate dehydrogenase [NAD(+)], cytoplasmic (Gpd1, P13707)

## Metabolites
Anteisoheneicosanoyl-CoA; Anteisopentadecanoyl-CoA; Coenzyme A; DG(a-21:0/16:0/0:0); Dihydroxyacetone phosphate; Glycerol 3-phosphate; Hydrogen Ion; LPA(a-21:0/0:0); NAD; NADH; PA(a-21:0/16:0); Palmityl-CoA; Phosphate; TG(a-21:0/16:0/a-15:0); Water

Pathway: De Novo Triacylglycerol Biosynthesis TG(a-21:0/16:0/a-15:0) (SMP0103145, PW104185)